One subsystem of Lactobacillus salivarius strain AH43324 (Tjmoutinho/Lactobacillus), a genome-scale metabolic model of Ligilactobacillus salivarius: 7 reactions and 8 genes.
The model file names no subsystems; reactions are grouped by the subsystem or pathway that their identifiers have in BiGG, VMH, KEGG or MetaCyc, so a group may be only a fragment of its pathway.

1. dTTP:alpha-D-glucose-1-phosphate thymidylyltransferase, EC 2.7.7.24
   Glucose-1-phosphate + TTP <=> PPi + dTDPglucose  (cytosol)
   Genes: 1624__SBML_DOTFSBML_DOT__peg_._1554

2. dTDPglucose 4,6-hydro-lyase, EC 4.2.1.46
   dTDPglucose => H2O + dTDP-4-oxo-6-deoxy-D-glucose  (cytosol)
   Genes: 1624__SBML_DOTFSBML_DOT__peg_._1552

3. dTDP-4-dehydro-6-deoxy-D-glucose 3,5-epimerase, EC 5.1.3.13
   dTDP-4-oxo-6-deoxy-D-glucose <=> dTDP-4-oxo-L-rhamnose  (cytosol)
   Genes: 1624__SBML_DOTFSBML_DOT__peg_._1553

4. dTDP-6-deoxy-L-mannose:NADP+ 4-oxidoreductase, EC 1.1.1.133
   NADP + dTDP-rhamnose <=> NADPH + H+ + dTDP-4-oxo-L-rhamnose  (cytosol)
   Genes: 1624__SBML_DOTFSBML_DOT__peg_._1551 or 1624__SBML_DOTFSBML_DOT__peg_._1551

5. 1D-myo-Inositol 3-phosphate phosphohydrolase, EC 3.1.3.25
   H2O + Inositol 3-phosphate => Phosphate + L-Inositol  (cytosol)
   Genes: 1624__SBML_DOTFSBML_DOT__peg_._561

6. ATP:streptomycin 6-phosphotransferase, EC 2.7.1.72
   ATP + Streptomycin <=> ADP + Streptomycin 6-phosphate  (cytosol)
   Genes: 1624__SBML_DOTFSBML_DOT__peg_._1642 or 1624__SBML_DOTFSBML_DOT__peg_._363

7. ATP:D-glucose 6-phosphotransferase, EC 2.7.1.1, 2.7.1.2
   ATP + D-Glucose <=> ADP + H+ + D-glucose-6-phosphate  (cytosol)
   Genes: 1624__SBML_DOTFSBML_DOT__peg_._414

Subsystem: Streptomycin biosynthesis